Microbial metabolism in diverse environments - Serratia plymuthica S13 (part 2 of 2)
KEGG pathway sry01120
Organism: Serratia plymuthica S13 (Prokaryotes > Bacteria > Enterobacteria > Serratia)
Projected from a reference pathway through KEGG orthologs, so not all of it need apply to this organism.

Further reactions:
  4-Aminobutanoate <=> Succinate semialdehyde. 4-Aminobutanoate + 2-Oxoglutarate <=> Succinate semialdehyde + L-Glutamate (R01648, EC 2.6.1.19). Catalysed by 4-aminobutyrate aminotransferase: M621_22475.
  L-Glutamate <=> L-Glutamyl-tRNA(Glu). tRNA(Glu) + L-Glutamate + ATP <=> L-Glutamyl-tRNA(Glu) + Diphosphate + AMP (R05578, EC 6.1.1.17). Catalysed by glutamyl-tRNA synthetase: gltX (M621_18130).
  L-Glutamyl-tRNA(Glu) <=> (S)-4-Amino-5-oxopentanoate. L-Glutamyl-tRNA(Glu) + NADPH + H+ <=> (S)-4-Amino-5-oxopentanoate + tRNA(Glu) + NADP+ (R04109, EC 1.2.1.70). Catalysed by glutamyl-tRNA reductase: hemA (M621_10045).
  (S)-4-Amino-5-oxopentanoate <=> 5-Aminolevulinate. 5-Aminolevulinate <=> (S)-4-Amino-5-oxopentanoate (R02272, EC 5.4.3.8). Catalysed by glutamate-1-semialdehyde 2,1-aminomutase: M621_03400.
  5-Aminolevulinate <=> Porphobilinogen. 2 5-Aminolevulinate <=> Porphobilinogen + 2 H2O (R00036, EC 4.2.1.24). Catalysed by porphobilinogen synthase: M621_01050.
  Porphobilinogen <=> Hydroxymethylbilane. 4 Porphobilinogen + H2O <=> Hydroxymethylbilane + 4 Ammonia (R00084, EC 2.5.1.61). Catalysed by hydroxymethylbilane synthase: hemC (M621_00690).
  Hydroxymethylbilane <=> Uroporphyrinogen III. Hydroxymethylbilane <=> Uroporphyrinogen III + H2O (R03165, EC 4.2.1.75). Catalysed by uroporphyrinogen-III synthase: hemD (M621_00685).
  Uroporphyrinogen III <=> Precorrin 2. 2 S-Adenosyl-L-methionine + Uroporphyrinogen III <=> 2 S-Adenosyl-L-homocysteine + Precorrin 2 (R03194, EC 2.1.1.107). Catalysed by uroporphyrin-III C-methyltransferase / precorrin-2 dehydrogenase / sirohydrochlorin ferrochelatase: M621_03570, cysG (M621_23965); uroporphyrin-III C-methyltransferase: M621_14870; uroporphyrin-III C-methyltransferase: M621_00680.
  Precorrin 2 <=> Sirohydrochlorin. Precorrin 2 + NAD+ <=> Sirohydrochlorin + NADH + H+ (R03947, EC 1.3.1.76). Catalysed by uroporphyrin-III C-methyltransferase / precorrin-2 dehydrogenase / sirohydrochlorin ferrochelatase: M621_03570, cysG.
  Isocitrate <=> Glyoxylate. Isocitrate <=> Succinate + Glyoxylate (R00479, EC 4.1.3.1). Catalysed by isocitrate/methylisocitrate lyase: M621_23485.
  3-Phospho-D-glycerate <=> 3-Phosphonooxypyruvate. 3-Phospho-D-glycerate + NAD+ <=> 3-Phosphonooxypyruvate + NADH + H+ (R01513, EC 1.1.1.95). Catalysed by D-3-phosphoglycerate dehydrogenase / 2-oxoglutarate reductase: M621_12960, M621_20850.
  Glycerone phosphate <=> Methylglyoxal. Glycerone phosphate <=> Methylglyoxal + Orthophosphate (R01016, EC 4.2.3.3). Catalysed by methylglyoxal synthase: mgsA (M621_09010).
  D-Ribose 5-phosphate <=> 5-Phospho-alpha-D-ribose 1-diphosphate. ATP + D-Ribose 5-phosphate <=> AMP + 5-Phospho-alpha-D-ribose 1-diphosphate (R01049, EC 2.7.6.1). Catalysed by ribose-phosphate pyrophosphokinase: M621_10025.
  L-Lysine <=> N6-Hydroxy-L-lysine. L-Lysine + Oxygen + NADPH + H+ <=> N6-Hydroxy-L-lysine + NADP+ + H2O (R00448, EC 1.14.13.59). Catalysed by lysine N6-hydroxylase: M621_04275, M621_12890, M621_25650.
  N6-Hydroxy-L-lysine <=> N6-Acetyl-N6-hydroxy-L-lysine. Acetyl-CoA + N6-Hydroxy-L-lysine <=> CoA + N6-Acetyl-N6-hydroxy-L-lysine (R03168, EC 2.3.1.102). Catalysed by acetyl CoA:N6-hydroxylysine acetyl transferase: M621_04285.
  N6-Acetyl-N6-hydroxy-L-lysine <=> N2-Citryl-N6-acetyl-N6-hydroxy-L-lysine. Citrate + N6-Acetyl-N6-hydroxy-L-lysine + ATP <=> N2-Citryl-N6-acetyl-N6-hydroxy-L-lysine + AMP + Diphosphate (R10090, EC 6.3.2.38). Catalysed by N2-citryl-N6-acetyl-N6-hydroxylysine synthase: M621_04290.
  N2-Citryl-N6-acetyl-N6-hydroxy-L-lysine <=> Aerobactin. N2-Citryl-N6-acetyl-N6-hydroxy-L-lysine + N6-Acetyl-N6-hydroxy-L-lysine + ATP <=> Aerobactin + AMP + Diphosphate (R10091, EC 6.3.2.39). Catalysed by aerobactin synthase: M621_04280.
  L-Serine <=> O-Acetyl-L-serine. L-Serine + Acetyl-CoA <=> O-Acetyl-L-serine + CoA (R00586, EC 2.3.1.30). Catalysed by serine O-acetyltransferase: M621_12800, cysE (M621_25075).
  Hydrogen sulfide + O-Acetyl-L-serine <=> Acetate + L-Cysteine. O-Acetyl-L-serine + Hydrogen sulfide <=> L-Cysteine + Acetate (R00897, EC 2.5.1.47). Catalysed by cysteine synthase: M621_18300.
  L-Serine <=> 5,10-Methylenetetrahydromethanopterin. L-Serine + 5,6,7,8-Tetrahydromethanopterin <=> 5,10-Methylenetetrahydromethanopterin + Glycine + H2O (R09099, EC 2.1.2.1). Catalysed by glycine hydroxymethyltransferase: M621_19305.
  2-Phospho-D-glycerate <=> 3-Phospho-D-glycerate (R01518, EC 5.4.2.11, 5.4.2.12). Catalysed by 2,3-bisphosphoglycerate-dependent phosphoglycerate mutase: gpmA (M621_06515); 2,3-bisphosphoglycerate-independent phosphoglycerate mutase: M621_25100; 2,3-bisphosphoglycerate-dependent phosphoglycerate mutase: M621_02910.
  alpha-D-Glucose 6-phosphate <=> beta-D-Fructose 6-phosphate (R02740, EC 5.3.1.9). Catalysed by glucose-6-phosphate isomerase: pgi.
  4-Hydroxybenzoate <=> Phenol. 4-Hydroxybenzoate <=> Phenol + CO2 (R01238, EC 4.1.1.61). Catalysed by flavin prenyltransferase: M621_17640.
  3,4-Dihydroxybenzoate <=> 3-Carboxy-cis,cis-muconate. 3,4-Dihydroxybenzoate + Oxygen <=> 3-Carboxy-cis,cis-muconate (R01631, EC 1.13.11.3). Catalysed by protocatechuate 3,4-dioxygenase, alpha subunit: M621_12835; protocatechuate 3,4-dioxygenase, beta subunit: M621_12830.
  Formate <=> CO2. Formate + NAD+ <=> H+ + CO2 + NADH (R00519, EC 1.17.1.9). Catalysed by formate dehydrogenase iron-sulfur subunit: M621_00215; formate dehydrogenase subunit gamma: M621_00220.
  4-Hydroxybenzoate <=> 3,4-Dihydroxybenzoate. 4-Hydroxybenzoate + Oxygen + NADPH + H+ <=> 3,4-Dihydroxybenzoate + NADP+ + H2O (R01298, EC 1.14.13.2). Catalysed by p-hydroxybenzoate 3-monooxygenase: M621_12855.
  S-(Hydroxymethyl)glutathione <=> S-Formylglutathione. S-(Hydroxymethyl)glutathione + NAD+ <=> S-Formylglutathione + NADH + H+ (R06983, EC 1.1.1.284). Catalysed by S-(hydroxymethyl)glutathione dehydrogenase / alcohol dehydrogenase: M621_07920.
  S-Formylglutathione <=> Formate. S-Formylglutathione + H2O <=> Formate + Glutathione (R00527, EC 3.1.2.12). Catalysed by S-formylglutathione hydrolase: M621_07915.
  D-Gluconic acid <=> 6-Phospho-D-gluconate. ATP + D-Gluconic acid <=> ADP + 6-Phospho-D-gluconate (R01737, EC 2.7.1.12). Catalysed by gluconokinase: gntK (M621_23460), gntK (M621_24230).
  D-Gluconic acid <=> 2-Keto-D-gluconic acid. D-Gluconic acid + NADP+ <=> 2-Keto-D-gluconic acid + NADPH + H+ (R01739, EC 1.1.1.215). Catalysed by glyoxylate/hydroxypyruvate/2-ketogluconate reductase: M621_00075.
  D-Gluconic acid <=> 2-Keto-D-gluconic acid. D-Gluconic acid + FAD <=> 2-Keto-D-gluconic acid + FADH2 (R01741, EC 1.1.99.3). Catalysed by gluconate 2-dehydrogenase alpha chain: M621_10745; gluconate 2-dehydrogenase gamma chain: M621_10740; gluconate 2-dehydrogenase (acceptor) , cytochrome c subunit: M621_10750.
  L-Aspartate 4-semialdehyde <=> (2S,4S)-4-Hydroxy-2,3,4,5-tetrahydrodipicolinate. L-Aspartate 4-semialdehyde + Pyruvate <=> (2S,4S)-4-Hydroxy-2,3,4,5-tetrahydrodipicolinate + H2O (R10147, EC 4.3.3.7). Catalysed by 4-hydroxy-tetrahydrodipicolinate synthase: M621_11215, M621_18630, M621_24170.
  L-2,4-Diaminobutanoate <=> 1,3-Diaminopropane. L-2,4-Diaminobutanoate <=> 1,3-Diaminopropane + CO2 (R07650, EC 4.1.1.86). Catalysed by L-2,4-diaminobutyrate decarboxylase: M621_12405.
  2-Oxohept-3-enedioate <=> 2,4-Dihydroxyhept-2-enedioate. 2-Oxohept-3-enedioate + H2O <=> 2,4-Dihydroxyhept-2-enedioate (R04132, EC 4.2.1.-). Catalysed by 2-oxo-hept-3-ene-1,7-dioate hydratase: M621_02630.
  3-Hydroxypimeloyl-CoA <=> 3-Oxopimeloyl-CoA. 3-Hydroxypimeloyl-CoA + NAD+ <=> 3-Oxopimeloyl-CoA + NADH + H+ (R05305, EC 1.1.1.35). Catalysed by 3-hydroxyacyl-CoA dehydrogenase / enoyl-CoA hydratase / 3-hydroxybutyryl-CoA epimerase: fadJ; 3-hydroxyacyl-CoA dehydrogenase / enoyl-CoA hydratase / 3-hydroxybutyryl-CoA epimerase / enoyl-CoA isomerase: fadB.
  3-Oxopimeloyl-CoA <=> Glutaryl-CoA. 3-Oxopimeloyl-CoA + CoA <=> Glutaryl-CoA + Acetyl-CoA (R05586, EC 2.3.1.16). Catalysed by acetyl-CoA acyltransferase: fadA, fadI.
  Xanthine <=> Urate. Xanthine + NAD+ + H2O <=> Urate + NADH + H+ (R02103, EC 1.17.1.4). Catalysed by xanthine dehydrogenase small subunit: M621_11660; xanthine dehydrogenase large subunit: M621_11665.
  5-Hydroxyisourate <=> 5-Hydroxy-2-oxo-4-ureido-2,5-dihydro-1H-imidazole-5-carboxylate. 5-Hydroxyisourate + H2O <=> 5-Hydroxy-2-oxo-4-ureido-2,5-dihydro-1H-imidazole-5-carboxylate (R06601, EC 3.5.2.17). Catalysed by 5-hydroxyisourate hydrolase: M621_04370.
  5-Hydroxy-2-oxo-4-ureido-2,5-dihydro-1H-imidazole-5-carboxylate <=> (S)-Allantoin. 5-Hydroxy-2-oxo-4-ureido-2,5-dihydro-1H-imidazole-5-carboxylate <=> (S)-Allantoin + CO2 (R06604, EC 4.1.1.97). Catalysed by 2-oxo-4-hydroxy-4-carboxy-5-ureidoimidazoline decarboxylase: M621_04365.
  (S)-Allantoin <=> Allantoate. (S)-Allantoin + H2O <=> Allantoate (R02425, EC 3.5.2.5). Catalysed by allantoinase: M621_04265.
  Ammonia <=> L-Glutamine. ATP + L-Glutamate + Ammonia <=> ADP + Orthophosphate + L-Glutamine (R00253, EC 6.3.1.2). Catalysed by glutamine synthetase: glnA (M621_25350).
  (S)-Ureidoglycolate <=> Oxalureate. (S)-Ureidoglycolate + NAD+ <=> Oxalureate + NADH + H+ (R02935, EC 1.1.1.350). Catalysed by ureidoglycolate dehydrogenase (NAD+): M621_05540.
  (S)-Ureidoglycolate <=> Oxalureate. (S)-Ureidoglycolate + NADP+ <=> Oxalureate + NADPH + H+ (R02936, EC 1.1.1.154). Catalysed by ureidoglycolate dehydrogenase (NAD+): M621_05540.
  Allantoate <=> (S)-Ureidoglycine. Allantoate + H2O <=> (S)-Ureidoglycine + Ammonia + CO2 (R02423, EC 3.5.3.9). Catalysed by allantoate deiminase: M621_04360, M621_05535.
  (S)-Ureidoglycine <=> (S)-Ureidoglycolate. (S)-Ureidoglycine + H2O <=> (S)-Ureidoglycolate + Ammonia (R05554, EC 3.5.3.26). Catalysed by (S)-ureidoglycine aminohydrolase: M621_05525.
  (S)-Allantoin <=> (R)(-)-Allantoin (R03925, EC 5.1.99.3). Catalysed by allantoin racemase: M621_04260.
  Urate <=> 5-Hydroxyisourate. Urate + NADH + H+ + Oxygen <=> 5-Hydroxyisourate + NAD+ + H2O (R09514, EC 1.14.13.113). Catalysed by FAD-dependent urate hydroxylase: M621_11770.
  Acrylic acid <=> Acrylamide. Acrylic acid + Ammonia <=> Acrylamide + H2O (R05551, EC 3.5.1.4). Catalysed by amidase: M621_16755.
  Acrylamide <=> Acrylonitrile. Acrylamide <=> Acrylonitrile + H2O (R05379, EC 4.2.1.84). Catalysed by nitrile hydratase subunit alpha: M621_16750; nitrile hydratase subunit beta: M621_16745.
  3'-Phosphoadenylyl sulfate <=> Adenylyl sulfate. 3'-Phosphoadenylyl sulfate + H2O <=> Adenylyl sulfate + Orthophosphate (R00508, EC 3.1.3.7). Catalysed by 3'(2'), 5'-bisphosphate nucleotidase: M621_01675.
  O-Succinyl-L-homoserine + Hydrogen sulfide <=> L-Homocysteine + Succinate (R01288, EC 2.5.1.48). Catalysed by cystathionine gamma-synthase: M621_24930.
  Hydrogen sulfide <=> Polysulfide. n Hydrogen sulfide + n Quinone <=> Polysulfide + n Hydroquinone (R10152, EC 1.8.5.4). Catalysed by sulfide:quinone oxidoreductase: M621_03505.
  3-Oxoadipate <=> 3-Oxoadipyl-CoA. Succinyl-CoA + 3-Oxoadipate <=> Succinate + 3-Oxoadipyl-CoA (R02990, EC 2.8.3.6). Catalysed by 3-oxoadipate CoA-transferase, alpha subunit: M621_15500; 3-oxoadipate CoA-transferase, beta subunit: M621_15505.
  Thiosulfate <=> Sulfite. Thiosulfate + Cyanide ion <=> Sulfite + Thiocyanate (R01931, EC 2.8.1.1). Catalysed by thiosulfate/3-mercaptopyruvate sulfurtransferase: M621_07340; thiosulfate sulfurtransferase: M621_24155.
  Carbamoyl phosphate <=> Ammonia + CO2. ATP + Ammonia + HCO3- <=> ADP + Carbamoyl phosphate + H2O (R00150, EC 2.7.2.2). Catalysed by carbamate kinase: M621_05565.
  D-Glucose 1-phosphate <=> UDP-glucose. UTP + D-Glucose 1-phosphate <=> Diphosphate + UDP-glucose (R00289, EC 2.7.7.9). Catalysed by UTP--glucose-1-phosphate uridylyltransferase: M621_08040, M621_08045, M621_08180, M621_13915.
  UDP-glucose <=> UDP-glucuronate. UDP-glucose + H2O + 2 NAD+ <=> UDP-glucuronate + 2 NADH + 2 H+ (R00286, EC 1.1.1.22). Catalysed by UDPglucose 6-dehydrogenase: M621_13910.
  O-Phospho-L-serine <=> L-Serine. O-Phospho-L-serine + H2O <=> L-Serine + Orthophosphate (R00582, EC 3.1.3.3). Catalysed by phosphoserine phosphatase: serB (M621_02850).
  (R)-Lactate <=> Pyruvate. (R)-Lactate + NAD+ <=> Pyruvate + NADH + H+ (R00704, EC 1.1.1.28). Catalysed by D-lactate dehydrogenase (quinone): M621_06960; D-lactate dehydrogenase: M621_13400.
  Ethanol <=> Acetaldehyde. Ethanol + NADP+ <=> Acetaldehyde + NADPH + H+ (R00746, EC 1.1.1.2). Catalysed by alcohol dehydrogenase (NADP+): M621_23200.
  Ethanol <=> Acetaldehyde. Ethanol + NAD+ <=> Acetaldehyde + NADH + H+ (R00754, EC 1.1.1.1). Catalysed by S-(hydroxymethyl)glutathione dehydrogenase / alcohol dehydrogenase: M621_07920; acetaldehyde dehydrogenase / alcohol dehydrogenase: M621_13890; alcohol dehydrogenase, propanol-preferring: M621_12320.
  D-Fructose 1-phosphate <=> Glycerone phosphate. D-Fructose 1-phosphate <=> Glycerone phosphate + D-Glyceraldehyde (R02568, EC 4.1.2.13). Catalysed by fructose-bisphosphate aldolase, class II: M621_04850, M621_11445, M621_20955; fructose-bisphosphate aldolase, class I: M621_18965.
  D-Glucose 1-phosphate <=> alpha-D-Glucose. D-Glucose 1-phosphate + H2O <=> alpha-D-Glucose + Orthophosphate (R00947, EC 3.1.3.10). Catalysed by glucose-1-phosphatase: M621_16615; glucose-1-phosphatase: M621_25340.
  alpha-D-Glucose <=> beta-D-Glucose (R01602, EC 5.1.3.3). Catalysed by aldose 1-epimerase: galM (M621_06525).
  D-Glucono-1,5-lactone <=> D-Gluconic acid. D-Glucono-1,5-lactone + H2O <=> D-Gluconic acid (R01519, EC 3.1.1.17). Catalysed by gluconolactonase: M621_20895.
  beta-D-Glucose <=> beta-D-Glucose 6-phosphate. ATP + beta-D-Glucose <=> ADP + beta-D-Glucose 6-phosphate (R01600, EC 2.7.1.2). Catalysed by glucokinase: glk (M621_18060).
  alpha-D-Glucose <=> alpha-D-Glucose 6-phosphate. ATP + alpha-D-Glucose <=> ADP + alpha-D-Glucose 6-phosphate (R01786, EC 2.7.1.2). Catalysed by glucokinase: glk.
  D-Glucose 1-phosphate <=> alpha-D-Glucose 6-phosphate (R00959, EC 5.4.2.2). Catalysed by phosphoglucomutase: M621_06245.
  Butanal <=> Butanoyl-CoA. Butanal + CoA + NAD+ <=> Butanoyl-CoA + NADH + H+ (R01172, EC 1.2.1.10). Catalysed by acetaldehyde dehydrogenase / alcohol dehydrogenase: M621_13890.
  Butanoyl-CoA <=> Crotonoyl-CoA. Butanoyl-CoA + NAD+ <=> Crotonoyl-CoA + NADH + H+ (R01171, EC 1.3.1.44). Catalysed by enoyl-[acyl-carrier protein] reductase / trans-2-enoyl-CoA reductase (NAD+): M621_09860.
  myo-Inositol <=> 2,4,6/3,5-Pentahydroxycyclohexanone. myo-Inositol + NAD+ <=> 2,4,6/3,5-Pentahydroxycyclohexanone + NADH + H+ (R01183, EC 1.1.1.18). Catalysed by myo-inositol 2-dehydrogenase / D-chiro-inositol 1-dehydrogenase: M621_12230, M621_15895, M621_24270.
  2,4,6/3,5-Pentahydroxycyclohexanone <=> 3D-3,5/4-Trihydroxycyclohexane-1,2-dione. 2,4,6/3,5-Pentahydroxycyclohexanone <=> 3D-3,5/4-Trihydroxycyclohexane-1,2-dione + H2O (R02782, EC 4.2.1.44). Catalysed by inosose dehydratase: M621_10290, M621_15880, M621_24260.
  3D-3,5/4-Trihydroxycyclohexane-1,2-dione <=> 5-Deoxy-D-glucuronate. 3D-3,5/4-Trihydroxycyclohexane-1,2-dione + H2O <=> 5-Deoxy-D-glucuronate (R08603, EC 3.7.1.22). Catalysed by 3D-(3,5/4)-trihydroxycyclohexane-1,2-dione acylhydrolase (decyclizing): M621_24275.
  5-Deoxy-D-glucuronate <=> 2-Deoxy-5-keto-D-gluconic acid (R08503, EC 5.3.1.30). Catalysed by 5-deoxy-glucuronate isomerase: M621_24295.
  2-Deoxy-5-keto-D-gluconic acid <=> 2-Deoxy-5-keto-D-gluconic acid 6-phosphate. 2-Deoxy-5-keto-D-gluconic acid + ATP <=> 2-Deoxy-5-keto-D-gluconic acid 6-phosphate + ADP (R05661, EC 2.7.1.92). Catalysed by 5-dehydro-2-deoxygluconokinase: M621_24285.
  Benzoyl phosphate <=> Benzoate. Benzoyl phosphate + H2O <=> Benzoate + Orthophosphate (R01421, EC 3.6.1.7). Catalysed by acylphosphatase: M621_09035.
  D-Glucuronate <=> D-Fructuronate (R01482, EC 5.3.1.12). Catalysed by glucuronate isomerase: M621_22535.
  Pyridoxine <=> Pyridoxal. Pyridoxine + NADP+ <=> Pyridoxal + NADPH + H+ (R01708, EC 1.1.1.65). Catalysed by pyridoxine 4-dehydrogenase: M621_19725.
  Pyridoxamine <=> Pyridoxal. Pyridoxamine + H2O + Oxygen <=> Pyridoxal + Ammonia + Hydrogen peroxide (R01710, EC 1.4.3.5). Catalysed by pyridoxamine 5'-phosphate oxidase: M621_11195.
  Pyridoxine <=> Pyridoxal. Pyridoxine + Oxygen <=> Pyridoxal + Hydrogen peroxide (R01711, EC 1.4.3.5). Catalysed by pyridoxamine 5'-phosphate oxidase: M621_11195.
  L-Homoserine <=> O-Phospho-L-homoserine. ATP + L-Homoserine <=> ADP + O-Phospho-L-homoserine (R01771, EC 2.7.1.39). Catalysed by homoserine kinase: M621_02940.
  O-Phospho-L-homoserine <=> L-Threonine. O-Phospho-L-homoserine + H2O <=> L-Threonine + Orthophosphate (R01466, EC 4.2.3.1). Catalysed by threonine synthase: M621_02945.
  L-Threonine <=> Glycine. L-Threonine <=> Glycine + Acetaldehyde (R00751, EC 4.1.2.48). Catalysed by threonine aldolase: M621_08550.
  L-Homoserine <=> L-Aspartate 4-semialdehyde. L-Homoserine + NAD+ <=> L-Aspartate 4-semialdehyde + NADH + H+ (R01773, EC 1.1.1.3). Catalysed by bifunctional aspartokinase / homoserine dehydrogenase 1: thrA; bifunctional aspartokinase / homoserine dehydrogenase 2: metL.
  L-Homoserine <=> L-Aspartate 4-semialdehyde. L-Homoserine + NADP+ <=> L-Aspartate 4-semialdehyde + NADPH + H+ (R01775, EC 1.1.1.3). Catalysed by bifunctional aspartokinase / homoserine dehydrogenase 1: thrA; bifunctional aspartokinase / homoserine dehydrogenase 2: metL.
  L-Homoserine <=> O-Succinyl-L-homoserine. Succinyl-CoA + L-Homoserine <=> CoA + O-Succinyl-L-homoserine (R01777, EC 2.3.1.46). Catalysed by homoserine O-succinyltransferase/O-acetyltransferase: M621_23495.
  2,4-Diketo-3-deoxy-L-fuconate <=> (S)-Lactate. 2,4-Diketo-3-deoxy-L-fuconate + H2O <=> (S)-Lactate + Pyruvate (R10691, EC 3.7.1.26). Catalysed by 2,4-didehydro-3-deoxy-L-rhamnonate hydrolase: M621_02675.
  D-Mannonate <=> D-Fructuronate. D-Mannonate + NAD+ <=> D-Fructuronate + NADH + H+ (R02454, EC 1.1.1.57). Catalysed by fructuronate reductase: M621_17175, M621_18955.
  Trimethylamine N-oxide <=> Trimethylamine. Trimethylamine + 2 Ferricytochrome c + H2O <=> Trimethylamine N-oxide + 2 Ferrocytochrome c + 2 H+ (R02560, EC 1.7.2.3). Catalysed by trimethylamine-N-oxide reductase (cytochrome c): M621_17145.
  epsilon-Caprolactone <=> 6-Hydroxyhexanoic acid. epsilon-Caprolactone + H2O <=> 6-Hydroxyhexanoic acid (R03751, EC 3.1.1.17). Catalysed by gluconolactonase: M621_20895.
  4-Hydroxyphenylacetate <=> 3,4-Dihydroxyphenylacetate. 4-Hydroxyphenylacetate + Oxygen + NADH + H+ <=> 3,4-Dihydroxyphenylacetate + NAD+ + H2O (R02698, EC 1.14.14.9). Catalysed by 4-hydroxyphenylacetate 3-monooxygenase: M621_02650; flavin reductase (NADH): hpaC (M621_02655).
  N-Succinyl-LL-2,6-diaminoheptanedioate <=> LL-2,6-Diaminoheptanedioate. N-Succinyl-LL-2,6-diaminoheptanedioate + H2O <=> Succinate + LL-2,6-Diaminoheptanedioate (R02734, EC 3.5.1.18). Catalysed by succinyl-diaminopimelate desuccinylase: M621_18575.
  LL-2,6-Diaminoheptanedioate <=> meso-2,6-Diaminoheptanedioate (R02735, EC 5.1.1.7). Catalysed by diaminopimelate epimerase: dapF (M621_00710), M621_07130.
  meso-2,6-Diaminoheptanedioate <=> L-Lysine. meso-2,6-Diaminoheptanedioate <=> L-Lysine + CO2 (R00451, EC 4.1.1.20). Catalysed by diaminopimelate decarboxylase: M621_20415, M621_21705.
  Oxamate + Carbamoyl phosphate <=> Oxalureate. Carbamoyl phosphate + Oxamate <=> Orthophosphate + Oxalureate (R02937, EC 2.1.3.5). Catalysed by oxamate carbamoyltransferase: M621_04315; oxamate carbamoyltransferase subunit AllF: M621_05545; oxamate carbamoyltransferase subunit AllG: M621_05550; oxamate carbamoyltransferase subunit AllH: M621_05560.
  D-Fructose <=> D-Fructose 1-phosphate. Protein N(pi)-phospho-L-histidine + D-Fructose <=> Protein histidine + D-Fructose 1-phosphate (R03232, EC 2.7.1.202). Catalysed by fructose PTS system EIIBC or EIIC component: M621_17120.
  2-Carboxy-2,5-dihydro-5-oxofuran-2-acetate <=> 3-Carboxy-cis,cis-muconate (R03307, EC 5.5.1.2). Catalysed by 3-carboxy-cis,cis-muconate cycloisomerase: M621_12850.
  2-Carboxy-2,5-dihydro-5-oxofuran-2-acetate <=> 2-Oxo-2,3-dihydrofuran-5-acetate. 2-Carboxy-2,5-dihydro-5-oxofuran-2-acetate <=> 2-Oxo-2,3-dihydrofuran-5-acetate + CO2 (R03470, EC 4.1.1.44). Catalysed by 4-carboxymuconolactone decarboxylase: M621_07520, M621_12845, M621_16905, M621_19695.
  7-Methyl-3-oxo-6-octenoyl-CoA <=> 5-Methylhex-4-enoyl-CoA + Acetyl-CoA. 7-Methyl-3-oxo-6-octenoyl-CoA + CoA <=> 5-Methylhex-4-enoyl-CoA + Acetyl-CoA (R08091, EC 2.3.1.16). Catalysed by acetyl-CoA acyltransferase: fadA, fadI.
  (2E)-5-Methylhexa-2,4-dienoyl-CoA <=> 3-Hydroxy-5-methylhex-4-enoyl-CoA. (2E)-5-Methylhexa-2,4-dienoyl-CoA + H2O <=> 3-Hydroxy-5-methylhex-4-enoyl-CoA (R08093, EC 4.2.1.17). Catalysed by enoyl-CoA hydratase: M621_15730; 3-hydroxyacyl-CoA dehydrogenase / enoyl-CoA hydratase / 3-hydroxybutyryl-CoA epimerase: fadJ; 3-hydroxyacyl-CoA dehydrogenase / enoyl-CoA hydratase / 3-hydroxybutyryl-CoA epimerase / enoyl-CoA isomerase: fadB.
  3-Hydroxy-5-methylhex-4-enoyl-CoA <=> 5-Methyl-3-oxo-4-hexenoyl-CoA. 3-Hydroxy-5-methylhex-4-enoyl-CoA + NAD+ <=> 5-Methyl-3-oxo-4-hexenoyl-CoA + NADH + H+ (R08094, EC 1.1.1.35). Catalysed by 3-hydroxyacyl-CoA dehydrogenase / enoyl-CoA hydratase / 3-hydroxybutyryl-CoA epimerase: fadJ; 3-hydroxyacyl-CoA dehydrogenase / enoyl-CoA hydratase / 3-hydroxybutyryl-CoA epimerase / enoyl-CoA isomerase: fadB.
  5-Methyl-3-oxo-4-hexenoyl-CoA <=> 3-Methylcrotonyl-CoA. 5-Methyl-3-oxo-4-hexenoyl-CoA + CoA <=> 3-Methylcrotonyl-CoA + Acetyl-CoA (R08095, EC 2.3.1.16). Catalysed by acetyl-CoA acyltransferase: fadA, fadI.
  (S)-4-Hydroxymandelate <=> 4-Hydroxyphenylglyoxylate. (S)-4-Hydroxymandelate + Acceptor <=> 4-Hydroxyphenylglyoxylate + Reduced acceptor (R04160, EC 1.1.99.31). Catalysed by (S)-mandelate dehydrogenase: M621_10465.
  2-Aminoethylphosphonate <=> Phosphonoacetaldehyde. 2-Aminoethylphosphonate + Pyruvate <=> Phosphonoacetaldehyde + L-Alanine (R04152, EC 2.6.1.37). Catalysed by 2-aminoethylphosphonate-pyruvate transaminase: M621_16420.
  O-Phospho-L-serine <=> 3-Phosphonooxypyruvate. O-Phospho-L-serine + 2-Oxoglutarate <=> 3-Phosphonooxypyruvate + L-Glutamate (R04173, EC 2.6.1.52). Catalysed by phosphoserine aminotransferase: M621_08725.
  2,3,4,5-Tetrahydrodipicolinate <=> (2S,4S)-4-Hydroxy-2,3,4,5-tetrahydrodipicolinate. 2,3,4,5-Tetrahydrodipicolinate + NAD+ + H2O <=> (2S,4S)-4-Hydroxy-2,3,4,5-tetrahydrodipicolinate + NADH + H+ (R04198, EC 1.17.1.8). Catalysed by 4-hydroxy-tetrahydrodipicolinate reductase: M621_03050.
  2,3,4,5-Tetrahydrodipicolinate <=> (2S,4S)-4-Hydroxy-2,3,4,5-tetrahydrodipicolinate. 2,3,4,5-Tetrahydrodipicolinate + NADP+ + H2O <=> (2S,4S)-4-Hydroxy-2,3,4,5-tetrahydrodipicolinate + NADPH + H+ (R04199, EC 1.17.1.8). Catalysed by 4-hydroxy-tetrahydrodipicolinate reductase: M621_03050.
  Protoanemonin <=> cis-Acetylacrylate. Protoanemonin + H2O <=> cis-Acetylacrylate (R05510, EC 3.1.1.45). Catalysed by carboxymethylenebutenolidase: M621_00995.
  2,3,4,5-Tetrahydrodipicolinate <=> N-Succinyl-2-L-amino-6-oxoheptanedioate. Succinyl-CoA + 2,3,4,5-Tetrahydrodipicolinate + H2O <=> CoA + N-Succinyl-2-L-amino-6-oxoheptanedioate (R04365, EC 2.3.1.117). Catalysed by 2,3,4,5-tetrahydropyridine-2,6-dicarboxylate N-succinyltransferase: dapD (M621_20185).
  N-Succinyl-LL-2,6-diaminoheptanedioate <=> N-Succinyl-2-L-amino-6-oxoheptanedioate. N-Succinyl-LL-2,6-diaminoheptanedioate + 2-Oxoglutarate <=> N-Succinyl-2-L-amino-6-oxoheptanedioate + L-Glutamate (R04475, EC 2.6.1.17). Catalysed by acetylornithine/N-succinyldiaminopimelate aminotransferase: argD (M621_23885).
  cis-4-Carboxymethylenebut-2-en-4-olide <=> 2-Maleylacetate. cis-4-Carboxymethylenebut-2-en-4-olide + H2O <=> 2-Maleylacetate (R03893, EC 3.1.1.45). Catalysed by carboxymethylenebutenolidase: M621_00995.
  trans-3-Chloro-2-propene-1-ol <=> trans-3-Chloroallyl aldehyde. trans-3-Chloro-2-propene-1-ol + NAD+ <=> trans-3-Chloroallyl aldehyde + NADH + H+ (R05233, EC 1.1.1.1). Catalysed by S-(hydroxymethyl)glutathione dehydrogenase / alcohol dehydrogenase: M621_07920; acetaldehyde dehydrogenase / alcohol dehydrogenase: M621_13890; alcohol dehydrogenase, propanol-preferring: M621_12320.
  cis-3-Chloro-2-propene-1-ol <=> cis-3-Chloroallyl aldehyde. cis-3-Chloro-2-propene-1-ol + NAD+ <=> cis-3-Chloroallyl aldehyde + NADH + H+ (R05234, EC 1.1.1.1). Catalysed by S-(hydroxymethyl)glutathione dehydrogenase / alcohol dehydrogenase: M621_07920; acetaldehyde dehydrogenase / alcohol dehydrogenase: M621_13890; alcohol dehydrogenase, propanol-preferring: M621_12320.
  Phenylacetaldehyde <=> Phenylacetic acid. Phenylacetaldehyde + NAD+ + H2O <=> Phenylacetic acid + NADH + H+ (R02536, EC 1.2.1.39). Catalysed by phenylacetaldehyde dehydrogenase: M621_04610.
  Benzoylacetyl-CoA <=> Benzoyl-CoA. Benzoylacetyl-CoA + CoA <=> Benzoyl-CoA + Acetyl-CoA (R05506, EC 2.3.1.16). Catalysed by acetyl-CoA acyltransferase: fadA, fadI.
  Phenylpropanoate <=> cis-3-(Carboxy-ethyl)-3,5-cyclo-hexadiene-1,2-diol. Phenylpropanoate + Oxygen + NADH + H+ <=> cis-3-(Carboxy-ethyl)-3,5-cyclo-hexadiene-1,2-diol + NAD+ (R06782, EC 1.14.12.19). Catalysed by 3-phenylpropionate/trans-cinnamate dioxygenase ferredoxin reductase component: M621_21050.
  cis-2-Chloro-4-carboxymethylenebut-2-en-1,4-olide <=> 2-Chloromaleylacetate. cis-2-Chloro-4-carboxymethylenebut-2-en-1,4-olide + H2O <=> 2-Chloromaleylacetate (R05511, EC 3.1.1.45). Catalysed by carboxymethylenebutenolidase: M621_00995.
  trans-4-Carboxymethylenebut-2-en-4-olide <=> 2-Maleylacetate. trans-4-Carboxymethylenebut-2-en-4-olide + H2O <=> 2-Maleylacetate (R06838, EC 3.1.1.45). Catalysed by carboxymethylenebutenolidase: M621_00995.
  Urea-1-carboxylate <=> CO2. Urea-1-carboxylate + H2O <=> 2 CO2 + 2 Ammonia (R00005, EC 3.5.1.54). Catalysed by allophanate hydrolase: M621_07260.
  D-Mannonate <=> 2-Dehydro-3-deoxy-D-gluconate. D-Mannonate <=> 2-Dehydro-3-deoxy-D-gluconate + H2O (R05606, EC 4.2.1.8). Catalysed by mannonate dehydratase: M621_17170; mannonate dehydratase: M621_16570, M621_18940.
  N-Cyclohexylformamide <=> Cyclohexyl isocyanide. N-Cyclohexylformamide <=> Cyclohexyl isocyanide + H2O (R05771, EC 4.2.1.103). Catalysed by cyclohexyl-isocyanide hydratase: M621_06870.
  2,5-Dichloro-carboxymethylenebut-2-en-4-olide <=> 2,5-Dichloro-4-oxohex-2-enedioate. 2,5-Dichloro-carboxymethylenebut-2-en-4-olide + H2O <=> 2,5-Dichloro-4-oxohex-2-enedioate (R06835, EC 3.1.1.45). Catalysed by carboxymethylenebutenolidase: M621_00995.
  1-Hydroxymethylnaphthalene <=> 1-Naphthaldehyde. 1-Hydroxymethylnaphthalene + NAD+ <=> 1-Naphthaldehyde + NADH + H+ (R06917, EC 1.1.1.1). Catalysed by S-(hydroxymethyl)glutathione dehydrogenase / alcohol dehydrogenase: M621_07920; acetaldehyde dehydrogenase / alcohol dehydrogenase: M621_13890; alcohol dehydrogenase, propanol-preferring: M621_12320.
  (2-Naphthyl)methanol <=> 2-Naphthaldehyde. (2-Naphthyl)methanol + NAD+ <=> 2-Naphthaldehyde + NADH + H+ (R06927, EC 1.1.1.1). Catalysed by S-(hydroxymethyl)glutathione dehydrogenase / alcohol dehydrogenase: M621_07920; acetaldehyde dehydrogenase / alcohol dehydrogenase: M621_13890; alcohol dehydrogenase, propanol-preferring: M621_12320.
  Phenylacetonitrile <=> 2-Phenylacetamide. Phenylacetonitrile + H2O <=> 2-Phenylacetamide (R07854, EC 4.2.1.84). Catalysed by nitrile hydratase subunit alpha: M621_16750; nitrile hydratase subunit beta: M621_16745.
  2-Phenylacetamide <=> Phenylacetic acid. 2-Phenylacetamide + H2O <=> Phenylacetic acid + Ammonia (R02540, EC 3.5.1.4). Catalysed by amidase: M621_16755.
  (S)-Mandelate <=> alpha-Oxo-benzeneacetic acid. (S)-Mandelate + FMN <=> alpha-Oxo-benzeneacetic acid + Reduced FMN (R07664, EC 1.1.99.31). Catalysed by (S)-mandelate dehydrogenase: M621_10465.
  Bromoxynil <=> 3,5-Dibromo-4-hydroxybenzamide. Bromoxynil + H2O <=> 3,5-Dibromo-4-hydroxybenzamide (R07780, EC 4.2.1.84). Catalysed by nitrile hydratase subunit alpha: M621_16750; nitrile hydratase subunit beta: M621_16745.
  Benzonitrile <=> Benzamide. Benzonitrile + H2O <=> Benzamide (R05596, EC 4.2.1.84). Catalysed by nitrile hydratase subunit alpha: M621_16750; nitrile hydratase subunit beta: M621_16745.
  Benzamide <=> Benzoate. Benzamide + H2O <=> Benzoate + Ammonia (R05590, EC 3.5.1.4). Catalysed by amidase: M621_16755.
  Trinitrotoluene <=> 4-Hydroxylamino-2,6-dinitrotoluene. Trinitrotoluene + 2 NADPH + 2 H+ <=> 4-Hydroxylamino-2,6-dinitrotoluene + 2 NADP+ + H2O (R08014, EC 1.-.-.-). Catalysed by N-ethylmaleimide reductase: M621_11115, M621_12295, M621_15950, M621_16210.
  Trinitrotoluene <=> 4-Hydroxylamino-2,6-dinitrotoluene. Trinitrotoluene + 2 NADH + 2 H+ <=> 4-Hydroxylamino-2,6-dinitrotoluene + 2 NAD+ + H2O (R08017, EC 1.-.-.-). Catalysed by N-ethylmaleimide reductase: M621_11115, M621_12295, M621_15950, M621_16210.
  Trinitrotoluene <=> 2-Hydroxylamino-4,6-dinitrotoluene. Trinitrotoluene + 2 NADH + 2 H+ <=> 2-Hydroxylamino-4,6-dinitrotoluene + 2 NAD+ + H2O (R08042, EC 1.-.-.-). Catalysed by N-ethylmaleimide reductase: M621_11115, M621_12295, M621_15950, M621_16210.
  5-Fluoromuconolactone <=> 2-Maleylacetate. 5-Fluoromuconolactone + H2O <=> 2-Maleylacetate + Hydrofluoric acid (R08120, EC 3.1.1.45). Catalysed by carboxymethylenebutenolidase: M621_00995.
  4-Fluoromuconolactone <=> 2-Maleylacetate. 4-Fluoromuconolactone + H2O <=> 2-Maleylacetate + Hydrofluoric acid (R08121, EC 3.1.1.45). Catalysed by carboxymethylenebutenolidase: M621_00995.
  L-Fucono-1,5-lactone <=> L-Fuconate. L-Fucono-1,5-lactone + H2O <=> L-Fuconate (R10689, EC 3.1.1.120). Catalysed by L-fucono-1,5-lactonase: M621_02685.
  L-Fuconate <=> 2-Dehydro-3-deoxy-L-fuconate. L-Fuconate <=> 2-Dehydro-3-deoxy-L-fuconate + H2O (R03688, EC 4.2.1.68). Catalysed by L-fuconate dehydratase: M621_02680.
  2-Dehydro-3-deoxy-L-fuconate <=> 2,4-Diketo-3-deoxy-L-fuconate. 2-Dehydro-3-deoxy-L-fuconate + NAD+ <=> 2,4-Diketo-3-deoxy-L-fuconate + NADH + H+ (R10690, EC 1.1.1.434). Catalysed by 2-dehydro-3-deoxy-L-fuconate 4-dehydrogenase: M621_02670.
  2,3,5-Trichlorodienelactone <=> 2,3,5-Trichloromaleylacetate. 2,3,5-Trichlorodienelactone + H2O <=> 2,3,5-Trichloromaleylacetate (R09136, EC 3.1.1.45). Catalysed by carboxymethylenebutenolidase: M621_00995.
  3-Chloro-2-methyldienelactone <=> 3-Chloro-2-methylmaleylacetate. 3-Chloro-2-methyldienelactone + H2O <=> 3-Chloro-2-methylmaleylacetate (R09220, EC 3.1.1.45). Catalysed by carboxymethylenebutenolidase: M621_00995.
  2-Chloro-5-methyl-cis-dienelactone <=> 2-Chloro-5-methylmaleylacetate. 2-Chloro-5-methyl-cis-dienelactone + H2O <=> 2-Chloro-5-methylmaleylacetate (R09222, EC 3.1.1.45). Catalysed by carboxymethylenebutenolidase: M621_00995.
  1D-chiro-Inositol <=> 1-Keto-D-chiro-inositol. 1D-chiro-Inositol + NAD+ <=> 1-Keto-D-chiro-inositol + NADH + H+ (R09951, EC 1.1.1.369). Catalysed by myo-inositol 2-dehydrogenase / D-chiro-inositol 1-dehydrogenase: M621_12230, M621_15895, M621_24270.
  1-Keto-D-chiro-inositol <=> 2,4,6/3,5-Pentahydroxycyclohexanone (R09952, EC 5.3.99.11). Catalysed by 2-keto-myo-inositol isomerase: M621_24310.
  Methanesulfonic acid <=> Sulfite. Methanesulfonic acid + Reduced FMN + Oxygen <=> FMN + Sulfite + H2O + Formaldehyde (R10206, EC 1.14.14.34, 1.14.14.5). Catalysed by FMN reductase: M621_08905; alkanesulfonate monooxygenase: M621_08895, M621_16515.
  Oxamate <=> Ammonia + Oxalate. Oxamate + H2O <=> Oxalate + Ammonia (R11617, EC 3.5.1.126). Catalysed by oxamate amidohydrolase: M621_04325.
  beta-L-Fucopyranose <=> L-Fucono-1,5-lactone. beta-L-Fucopyranose + NADP+ <=> L-Fucono-1,5-lactone + NADPH + H+ (R13105, EC 1.1.1.435). Catalysed by L-fucose dehydrogenase: M621_02690.
  3,24-Dioxocholest-4-en-26-oyl-CoA <=> 3-Oxochol-4-en-24-oyl-CoA. 3,24-Dioxocholest-4-en-26-oyl-CoA + CoA <=> 3-Oxochol-4-en-24-oyl-CoA + Propanoyl-CoA (R13467, EC 2.3.1.16). Catalysed by acetyl-CoA acyltransferase: fadA, fadI.
  3,22-Dioxochol-4-en-24-oyl-CoA <=> 3-Oxopregnene-20-carboxyl-CoA. 3,22-Dioxochol-4-en-24-oyl-CoA + CoA <=> 3-Oxopregnene-20-carboxyl-CoA + Acetyl-CoA (R13471, EC 2.3.1.16). Catalysed by acetyl-CoA acyltransferase: fadA, fadI.
  3-[(3aS,4S,5R,7aS)-5-Hydroxy-7a-methyl-1-oxooctahydro-1H-inden-4-yl]-3-oxopropanoyl-CoA <=> (3aS,4S,5R,7aS)-5-Hydroxy-7a-methyl-1-oxooctahydro-1H-indene-4-carboxyl-CoA + Acetyl-CoA. 3-[(3aS,4S,5R,7aS)-5-Hydroxy-7a-methyl-1-oxooctahydro-1H-inden-4-yl]-3-oxopropanoyl-CoA + CoA <=> (3aS,4S,5R,7aS)-5-Hydroxy-7a-methyl-1-oxooctahydro-1H-indene-4-carboxyl-CoA + Acetyl-CoA (R13479, EC 2.3.1.16). Catalysed by acetyl-CoA acyltransferase: fadA, fadI.
  9-Carboxy-6-methyl-3,7-dioxononanoyl-CoA <=> 7-Carboxy-4-methyl-5-oxoheptanoyl-CoA. 9-Carboxy-6-methyl-3,7-dioxononanoyl-CoA + CoA <=> 7-Carboxy-4-methyl-5-oxoheptanoyl-CoA + Acetyl-CoA (R13483, EC 2.3.1.16). Catalysed by acetyl-CoA acyltransferase: fadA, fadI.
  Guanidine <=> Carboxyguanidine. ATP + Guanidine + HCO3- <=> ADP + Orthophosphate + Carboxyguanidine (R13626, EC 6.3.4.26). Catalysed by urea/guanidine carboxylase: M621_07265.

Other genes on the map:
  M621_17140: cytochrome C [K03532]
  M621_19240: 2Fe-2S ferredoxin [K04755]
  M621_02360: alkanesulfonate monooxygenase [K17228; EC 1.14.14.35]
  M621_02695: hypothetical protein [K29028; EC 5.1.3.29]

Modules complete in this genome:
  Pentose phosphate pathway (Pentose phosphate cycle) (M00004)
  Pentose phosphate pathway, oxidative phase, glucose-6P => ribulose-5P (M00006)
  Pentose phosphate pathway, non-oxidative phase, fructose-6P => ribose-5P (M00007)
  Entner-Doudoroff pathway, glucose-6P => glyceraldehyde-3P + pyruvate (M00008)
  Assimilatory sulfate reduction, sulfate => H2S (M00176)
  Dissimilatory nitrate reduction, nitrate => ammonia (M00530)
  Nicotinate degradation, nicotinate => fumarate (M00622)
  Phosphate acetyltransferase-acetate kinase pathway, acetyl-CoA => acetate (M00579)
  CAM (Crassulacean acid metabolism), dark (M00168)
